De Novo Triacylglycerol Biosynthesis TG(20:2(11Z,14Z)/22:0/20:4(8Z,11Z,14Z,17Z)) (SMP0034753, PW035655)

Organism: Homo sapiens
Category: Metabolite Pathway / Metabolic

Summary
A triglyceride (TG, triacylglycerol, TAG, or triacylglyceride) is an ester derived from glycerol and three fatty acids. Triglycerides are the main constituents of body fat in humans and other animals, as well as vegetable fat. They are also present in the blood to enable the bidirectional transference of adipose fat and blood glucose from the liver, and are a major component of human skin oils. (Wikipedia) De novo biosynthesis of triglycerides is also known as the phosphatidic acid pathway, and it is mainly associated with the liver and adipose tissue. All membrane-localized enzymes are coloured dark green in the image. First, dihydroxyacetone phosphate (or glycerone phosphate) from glycolysis is used by the cytosolic enzyme glycerol-3-phosphate dehydrogenase [NAD(+)] to synthesize sn-glycerol 3-phosphate. Second, the mitochondrial outer membrane enzyme glycerol-3-phosphate acyltransferase esterifies an acyl-group to the sn-1 position of sn-glycerol 3-phosphate to form 1-acyl-sn-glycerol 3-phosphate (lysophosphatidic acid or LPA). The next three steps are localized to the endoplasmic reticulum membrane. The enzyme 1-acyl-sn-glycerol-3-phosphate acyltransferase converts LPA into phosphatidic acid (1,2-diacyl-sn-glycerol 3-phosphate) by esterifying an acyl-group to the sn-2 position of the glycerol backbone. Next, magnesium-dependent phosphatidate phosphatase catalyzes the conversion of phosphatidic acid into diacylglycerol. Last, the enzyme diacylglycerol O-acyltransferase synthesizes triacylglycerol from diacylglycerol and a fatty acyl-CoA.

Reactions
1. NADH + Dihydroxyacetone phosphate + Hydrogen Ion => NAD + Glycerol 3-phosphate; catalyst: Glycerol-3-phosphate dehydrogenase [NAD(+)], cytoplasmic (GPD1)
2. Eicosadienoyl-CoA + Glycerol 3-phosphate => Coenzyme A + LPA(20:2(11Z,14Z)/0:0); catalyst: Glycerol-3-phosphate acyltransferase 1, mitochondrial (GPAM)
3. Docosanoyl-CoA + LPA(20:2(11Z,14Z)/0:0) => Coenzyme A + PA(20:2(11Z,14Z)/22:0); catalyst: 1-acyl-sn-glycerol-3-phosphate acyltransferase alpha (AGPAT1)
4. Water + PA(20:2(11Z,14Z)/22:0) => DG(20:2(11Z,14Z)/22:0/0:0) + Phosphate; catalyst: Phosphatidate phosphatase LPIN1 (LPIN1)
5. DG(20:2(11Z,14Z)/22:0/0:0) + Eicosatetraenoyl-CoA => Coenzyme A + TG(20:2(11Z,14Z)/22:0/20:4(8Z,11Z,14Z,17Z)); catalyst: Diacylglycerol O-acyltransferase 1 (DGAT1)

Linked pathways
Glycolysis via Dihydroxyacetone phosphate

Proteins
Glycerol-3-phosphate acyltransferase 1, mitochondrial (GPAM, Q9HCL2); Glycerol-3-phosphate dehydrogenase [NAD(+)], cytoplasmic (GPD1, P21695); 1-acyl-sn-glycerol-3-phosphate acyltransferase alpha (AGPAT1, Q99943); Diacylglycerol O-acyltransferase 1 (DGAT1, O75907); Phosphatidate phosphatase LPIN1 (LPIN1, Q14693)

Metabolites
Coenzyme A; DG(20:2(11Z,14Z)/22:0/0:0); Dihydroxyacetone phosphate; Docosanoyl-CoA; Eicosadienoyl-CoA; Eicosatetraenoyl-CoA; Glycerol 3-phosphate; Hydrogen Ion; LPA(20:2(11Z,14Z)/0:0); NAD; NADH; PA(20:2(11Z,14Z)/22:0); Phosphate; TG(20:2(11Z,14Z)/22:0/20:4(8Z,11Z,14Z,17Z)); Water

References
PMID 18238778, PMID 21873652, PMID 16214399, PMID 8944226, PMID 24549054, PMID 7772607, PMID 14702039, PMID 17974005